Biosynthesis of siderophore group nonribosomal peptides in Rhizobium fredii (strain HH103)
Subsystem of Path2Models BMID000000141932, a genome-scale metabolic model of Rhizobium fredii (strain HH103). It holds 1 reaction and 1 gene.
The model assigns no subsystems; reactions are grouped by the KEGG pathway of their KEGG reaction, so a group may be only a fragment of its pathway. Arrows are two-way because the pipeline did not curate directions.

- pyruvate + salicylate <-> isochorismate(2-) in the intracellular. isochorismate pyruvate-lyase (salicylate-forming) (EC 4.2.99.21), encoded by SFHH103_00210.